AGORA2 Enterococcus faecalis DS5: Others
Organism: Enterococcus faecalis DS5
3 reactions and 6 genes.

1. Trimetaphosphate hydrolase (TMPH)
   H2O + Trimetaphosphate ⇌ H+ + triphosphate(5-)  (cytosol)
   Genes: WP_002389647.1

2. triphosphoribosyl-dephospho-CoA synthase (TPRDPCOAS)
   ATP + Dephospho-CoA + H+ ⇌ Adenine + 2-(5-triphosphoribosyl)-3-dephospho-CoA  (cytosol)
   Genes: WP_002356624.1 or EFEG_RS13390 or EFEG_RS20075 or WP_002358353.1

3. Peptide-methionine thioredoxin-disulfide S-oxidoreductase (TRDOXOX)
   H2O + Peptide-L-methionine + Oxidized thioredoxin ⇌ Peptide-L-methionine (R)-S-oxide + Reduced thioredoxin  (cytosol)
   Genes: EFEG_RS16555

Genes: WP_002389647.1, WP_002356624.1, EFEG_RS13390, EFEG_RS20075, WP_002358353.1, EFEG_RS16555